Glutamate metabolism in an organism or community that the file does not name
Subsystem of test_model (AzizBenA/iABA974_SoF1_GEM), a genome-scale metabolic model of an organism or community that the file does not name. It holds 6 reactions and 11 genes.
The model file names no subsystems; reactions are grouped by the subsystem or pathway that their identifiers have in BiGG, VMH, KEGG or MetaCyc, so a group may be only a fragment of its pathway.

1. UDP N acetylglucosamine diphosphorylase, EC 2.7.7.23
   N-Acetyl-D-glucosamine 1-phosphate + H+ + UTP <-> Diphosphate + UDP-N-acetyl-D-galactosamine  (cytosol)
   Genes: AAFOLC_15715

2. Glutamine synthetase, EC 6.3.1.2
   ATP + L-Glutamate + Ammonium -> ADP + L-Glutamine + H+ + Phosphate  (cytosol)
   Genes: AAFOLC_08495 or AAFOLC_10265 or AAFOLC_16635

3. Glutaminase, EC 1.4.1.13, 1.4.7.1, 3.5.1.2, 3.5.1.38, 4.3.3.6, 6.3.4.2, 6.3.5.2, 6.3.5.4, 6.3.5.5
   L-Glutamine + H2O -> L-Glutamate + Ammonium  (cytosol)
   Genes: AAFOLC_08880 or AAFOLC_16655 or AAFOLC_18880

4. Glutamate dehydrogenase  NAD, EC 1.4.1.2, 1.4.1.3, 1.4.1.4
   L-Glutamate + H2O + NAD+ <-> 2-Oxoglutarate + H+ + NADH + Ammonium  (cytosol)
   Genes: AAFOLC_21310

5. Glutamate synthase  NADH2, EC 1.4.1.14
   2-Oxoglutarate + L-Glutamine + H+ + NADH -> 2 L-Glutamate + NAD+  (cytosol)
   Genes: AAFOLC_21165 and AAFOLC_21170

6. Glutamate synthase (NADPH), EC 1.4.1.13
   2-Oxoglutarate + L-Glutamine + H+ + NADPH -> 2 L-Glutamate + NADP+  (cytosol)
   Genes: AAFOLC_08500 or (AAFOLC_21165 and AAFOLC_21170)